Pathway: Ubiquinone and other terpenoid-quinone biosynthesis - Acinetobacter sp. C32I
KEGG pathway accx00130
Organism: Acinetobacter sp. C32I
Genes are placed on KEGG's reference pathway by orthology. The organism may not use every step.
Only part of this genome's gene assignments is listed here.
Class: Metabolism > Metabolism of cofactors and vitamins

Ubiquinone (UQ), also called coenzyme Q, and plastoquinone (PQ) are electron carriers in oxidative phosphorylation and photosynthesis, respectively. The quinoid nucleus of ubiquinone is derived from the shikimate pathway; 4-hydroxybenzoate is directly formed from chorismate in bacteria, while it can be formed from either chorismate or tyrosine in yeast. The following biosynthesis of terpenoid moiety involves reactions of prenylation, decarboxylation, and three hydroxylations alternating with three methylations. The order of these reactions are somewhat different between bacteria and yeast. Phylloquinone (vitamin K1), menaquinone (vitamin K2), and tocopherol (vitamin E) are fat-soluble vitamins. Phylloquinone is a compound present in all photosynthetic plants serving as a cofactor for photosystem I-mediated electron transport. Menaquinone is an obligatory component of the electron-transfer pathway in bacteria.

## Reactions
2-Polyprenyl-6-hydroxyphenol => 2-Polyprenyl-6-methoxyphenol. 2-Polyprenyl-6-hydroxyphenol + S-Adenosyl-L-methionine <=> 2-Polyprenyl-6-methoxyphenol + S-Adenosyl-L-homocysteine (R08769, EC 2.1.1.222). Catalysed by 2-polyprenyl-6-hydroxyphenyl methylase / 3-demethylubiquinone-9 3-methyltransferase: ubiG (NDN13_14720).
3-Demethylubiquinol => Ubiquinol. S-Adenosyl-L-methionine + 3-Demethylubiquinol <=> S-Adenosyl-L-homocysteine + Ubiquinol (R12657, EC 2.1.1.64). Catalysed by 2-polyprenyl-6-hydroxyphenyl methylase / 3-demethylubiquinone-9 3-methyltransferase: ubiG.
